One subsystem of Reduced_model_CF_WT_P2_Bio142 (LewisLabUCSD/iCHO3K), a genome-scale metabolic model of an organism or community that the file does not name: 25 reactions and 1 gene.

1. 7-glutamyl-10FTHF transport, lysosomal
   10-formyltetrahydrofolate-[glu](7) [cytosol] → 10-formyltetrahydrofolate-[glu](7) [lysosome]

2. 10-Formyltetrahydrofolate lysosomal transport via diffusion
   10-formyltetrahydrofolate [cytosol] ⇌ 10-formyltetrahydrofolate [lysosome]

3. 7-glutamyl-DHF transport, lysosomal
   heptaglutamyl folate (dhf) [cytosol] → heptaglutamyl folate (dhf) [lysosome]

4. 7-glutamyl-THF transport, lysosomal
   heptaglutamyl folate (thf) [cytosol] → heptaglutamyl folate (thf) [lysosome]

5. adenosine facilated transport from lysosome
   adenosine [lysosome] ⇌ adenosine [cytosol]
   Genes: Slc29a3

6. CoA transport in lysosome via diffusion
   CoA [cytosol] ⇌ CoA [lysosome]

7. dihydrofolate reversible lysosomal transport
   7,8-dihydrofolate [cytosol] ⇌ 7,8-dihydrofolate [lysosome]

8. Glutamate transport, lysosomal
   l-glutamate(1-) [lysosome] → l-glutamate(1-) [cytosol]

9. guanosine facilated transport from lysosome
   guanosine [lysosome] ⇌ guanosine [cytosol]
   Genes: Slc29a3

10. H2O transport, lysosomal
   h2o [cytosol] ⇌ h2o [lysosome]

11. SameRxns112
   amp c10h12n5o7p [lysosome] ⇌ amp c10h12n5o7p [cytosol]

12. SameRxns113
   deoxyguanosine [lysosome] ⇌ deoxyguanosine [cytosol]

13. SameRxns114
   DGMP [lysosome] ⇌ dgmp c10h12n5o7p [cytosol]

14. SameRxns115
   gmp c10h12n5o8p [lysosome] ⇌ gmp c10h12n5o8p [cytosol]

15. SameRxns116
   2-deoxyadenosine [lysosome] ⇌ deoxyadenosine [cytosol]

16. SameRxns119
   ump c9h11n2o9p [lysosome] ⇌ ump c9h11n2o9p [cytosol]

17. SameRxns120
   2'-deoxycytidine [lysosome] ⇌ deoxycytidine [cytosol]

18. SameRxns121
   dtmp c10h13n2o8p [lysosome] ⇌ dtmp c10h13n2o8p [cytosol]

19. 5,6,7,8-Tetrahydrofolate transport, diffusion, lysosomal
   5,6,7,8-tetrahydrofolate [cytosol] ⇌ 5,6,7,8-tetrahydrofolate [lysosome]

20. thymidine facilated transport from lysosome
   thymidine c10h14n2o5 [lysosome] ⇌ thymidine c10h14n2o5 [cytosol]
   Genes: Slc29a3

21. Uridine facilated transport from lysosome
   uridine [lysosome] ⇌ uridine [cytosol]
   Genes: Slc29a3

22. Facilitated diffusion
   phosphate [lysosome] → phosphate [cytosol]

23. dCMP transport to lysosol
   dcmp c9h12n3o7p [cytosol] ⇌ DCMP [lysosome]

24. Transport of Dephospho Coenzyme A via Diffusion, Lysosomal
   dephospho coenzyme a [lysosome] ⇌ dephospho-coa [cytosol]

25. HMR_8491
   damp c10h12n5o6p [cytosol] ⇌ damp(2-) [lysosome]

Subsystem: TRANSPORT, LYSOSOMAL